AGORA2 Acinetobacter johnsonii CIP 64 6: Tryptophan metabolism
Organism: Acinetobacter johnsonii CIP 64 6
15 reactions and 28 genes.

1. 5-Hydroxy-L-Tryptophan Decarboxy-Lyase (5HLTDL), EC 4.1.1.28
   5-hydroxy-L-tryptophan + proton => Carbon dioxide + Serotonin  (cytosol)
   Genes: F986_RS03260 or WP_004691858.1

2. 5-Hydroxykynurenamine Decarboxy-Lyase (5HXKYNDCL), EC 4.1.1.28
   5-hydroxykynurenine + proton => 5-Hydroxykynurenamine + Carbon dioxide  (cytosol)
   Genes: F986_RS03260 or WP_004691858.1

3. Acetyl Coenzyme A C-Acetyltransferase (ACACT1r), EC 2.3.1.9
   2 Acetyl-CoA <=> Acetoacetyl-CoA + Coenzyme A  (cytosol)
   Genes: (F986_RS06315 or F986_RS05095 or F986_RS11195 or F986_RS11255 or F986_RS16120) or (F986_RS16120 or F986_RS05095 or WP_004695133.1 or F986_RS11255 or F986_RS06265 or F986_RS10320 or F986_RS06315 or F986_RS11195)

4. anthranilate synthase (ANS), EC 4.1.3.27
   chorismate + L-glutamine => anthranilate + L-glutamate + proton + Pyruvate  (cytosol)
   Genes: 1217663.3.1886_2.peg or 1217663.3.381_1.peg

5. anthranilate phosphoribosyltransferase (ANPRT), EC 2.4.2.18
   anthranilate + 5-Phospho-alpha-D-ribose 1-diphosphate => Diphosphate + N-(5-Phospho-D-ribosyl)anthranilate  (cytosol)
   Genes: 1217663.3.1885_5.peg

6. phosphoribosylanthranilate isomerase (PRAI), EC 5.3.1.24
   N-(5-Phospho-D-ribosyl)anthranilate <=> 1-(2-Carboxyphenylamino)-1-deoxy-D-ribulose 5-phosphate  (cytosol)
   Genes: 1217663.3.2828_6.peg

7. indole-3-glycerol-phosphate synthase (IGPS), EC 4.1.1.48
   1-(2-Carboxyphenylamino)-1-deoxy-D-ribulose 5-phosphate + proton => C-(3-Indolyl)-glycerol 3-phosphate + Carbon dioxide + Water  (cytosol)
   Genes: 1217663.3.1884_9.peg

8. tryptophan synthase (indoleglycerol phosphate) (TRPS1), EC 4.2.1.20
   C-(3-Indolyl)-glycerol 3-phosphate + L-serine => Glyceraldehyde 3-phosphate + Water + L-tryptophan  (cytosol)
   Genes: 1217663.3.2829_11.peg or 1217663.3.2835_10.peg

9. (1S,2R)-1-C-(indol-3-yl)glycerol 3-phosphate (TRPS3r), EC 4.2.1.20
   C-(3-Indolyl)-glycerol 3-phosphate <=> Glyceraldehyde 3-phosphate + Indole  (cytosol)
   Genes: (F986_RS17500 and F986_RS17470) or F986_RS10565

10. tryptophan synthase (indole) (TRPS2), EC 4.2.1.122, 4.2.1.20
   Indole + L-serine => Water + L-tryptophan  (cytosol)
   Genes: (F986_RS17500 and F986_RS17470) or F986_RS10565

11. L-Tryptophan Decarboxy-Lyase (LTDCL), EC 4.1.1.28
   proton + L-tryptophan => Carbon dioxide + Tryptamine  (cytosol)
   Genes: F986_RS03260 or WP_004691858.1

12. anthranilate synthase 2 (ANS2), EC 4.1.3.27
   chorismate + Ammonium => anthranilate + Water + proton + Pyruvate  (cytosol)
   Genes: (F986_RS05290 and F986_RS12740) or (WP_004696708.1 or F986_RS15465)

13. 5-(2-Formylethyl)-4,6-dihydroxypicolinate: NADP+ Oxidoreductase (FEDHPNTOR)
   5-(beta-Formylethyl)-4,6-dihydroxypicolinate + Water + Nicotinamide adenine dinucleotide phosphate <=> 5-(beta-Carboxyethyl)-4,6-dihydroxypicolinate + 2 proton + Nicotinamide adenine dinucleotide phosphate - reduced  (cytosol)
   Genes: F986_RS04360 or WP_004692521.1

14. 5-(2-Formylethyl)-4,6-dihydroxypicolinate: NAD+ Oxidoreductase (FEDHPOR)
   5-(beta-Formylethyl)-4,6-dihydroxypicolinate + Water + Nicotinamide adenine dinucleotide <=> 5-(beta-Carboxyethyl)-4,6-dihydroxypicolinate + 2 proton + Nicotinamide adenine dinucleotide - reduced  (cytosol)
   Genes: F986_RS04360 or WP_004692521.1

15. Catalase (HMR_4227), EC 1.11.1.6
   2 3-hydroxyanthranilate + 4 O2 => Cinnavalininate + 2 Hydrogen peroxide + 4 proton + 2 superoxide  (cytosol)
   Genes: F986_RS08860 or F986_RS04505